GCF_022693525.1 (pascalaldo/bigg_models_data): Galactose metabolism
Organism: an organism or community that the file does not name
5 reactions and 5 genes.
The model file names no subsystems; reactions are grouped by the subsystem or pathway that their identifiers have in BiGG, VMH, KEGG or MetaCyc, so a group may be only a fragment of its pathway.

1. Galactose-6-phosphate isomerase (GAL6PI)
   D-Galactose 6-phosphate <-> D-Tagatose 6-phosphate  (cytosol)
   Genes: CLOINNGCF_022693525_07645

2. CT6PT
   CTP + D-Tagatose 6-phosphate -> CDP + H+ + D-Tagatose 1,6-biphosphate  (cytosol)
   Genes: CLOINNGCF_022693525_07220

3. IT6PT
   ITP + D-Tagatose 6-phosphate -> H+ + IDP + D-Tagatose 1,6-biphosphate  (cytosol)
   Genes: CLOINNGCF_022693525_14700

4. UT6PT
   D-Tagatose 6-phosphate + UTP -> H+ + D-Tagatose 1,6-biphosphate + UDP  (cytosol)
   Genes: CLOINNGCF_022693525_07220

5. Aldose 1-epimerase (galactose) (GALM2), EC 5.1.3.3
   Beta D-Galactose -> D-Galactose  (cytosol)
   Genes: CLOINNGCF_022693525_05965 or CLOINNGCF_022693525_10955

Genes: CLOINNGCF_022693525_07220, CLOINNGCF_022693525_07645, CLOINNGCF_022693525_05965, CLOINNGCF_022693525_10955, CLOINNGCF_022693525_14700